ecModel_batch (SysBioChalmers/EnzymeConstrained_humanModels): Arachidonic acid metabolism (part 2 of 8)
Organism: Homo sapiens
1566 reactions and 108 genes.

206. (No1) (HMR_0938No1)
   2.1786e-05 prot_Q9HB55 [extracellular] + pmet_HMR_0938 [cytosol] => 17-HETE [cytosol] + H2O [cytosol] + NADP+ [cytosol]
   Genes: CYP3A43

207. (No2) (HMR_0938No2)
   2.1786e-05 prot_P10635 [extracellular] + pmet_HMR_0938 [cytosol] => 17-HETE [cytosol] + H2O [cytosol] + NADP+ [cytosol]
   Genes: CYP2D6

208. (No3) (HMR_0938No3)
   2.1786e-05 prot_P20815 [extracellular] + pmet_HMR_0938 [cytosol] => 17-HETE [cytosol] + H2O [cytosol] + NADP+ [cytosol]
   Genes: CYP3A5

209. (No4) (HMR_0938No4)
   2.1786e-05 prot_P33260 [extracellular] + pmet_HMR_0938 [cytosol] => 17-HETE [cytosol] + H2O [cytosol] + NADP+ [cytosol]
   Genes: CYP2C18

210. (No5) (HMR_0938No5)
   1.177e-05 prot_P05181 [extracellular] + pmet_HMR_0938 [cytosol] => 17-HETE [cytosol] + H2O [cytosol] + NADP+ [cytosol]
   Genes: CYP2E1

211. (No6) (HMR_0938No6)
   2.1786e-05 prot_P51589 [extracellular] + pmet_HMR_0938 [cytosol] => 17-HETE [cytosol] + H2O [cytosol] + NADP+ [cytosol]
   Genes: CYP2J2

212. (No7) (HMR_0938No7)
   5.3163e-06 prot_P11511 [extracellular] + pmet_HMR_0938 [cytosol] => 17-HETE [cytosol] + H2O [cytosol] + NADP+ [cytosol]
   Genes: CYP19A1

213. (No8) (HMR_0938No8)
   2.1786e-05 prot_Q16678 [extracellular] + pmet_HMR_0938 [cytosol] => 17-HETE [cytosol] + H2O [cytosol] + NADP+ [cytosol]
   Genes: CYP1B1

214. (No9) (HMR_0938No9)
   1.177e-05 prot_P11712 [extracellular] + pmet_HMR_0938 [cytosol] => 17-HETE [cytosol] + H2O [cytosol] + NADP+ [cytosol]
   Genes: CYP2C9

215. (No10) (HMR_0938No10)
   2.1786e-05 prot_P10632 [extracellular] + pmet_HMR_0938 [cytosol] => 17-HETE [cytosol] + H2O [cytosol] + NADP+ [cytosol]
   Genes: CYP2C8

216. (No11) (HMR_0938No11)
   2.1786e-05 prot_P04798 [extracellular] + pmet_HMR_0938 [cytosol] => 17-HETE [cytosol] + H2O [cytosol] + NADP+ [cytosol]
   Genes: CYP1A1

217. (No12) (HMR_0938No12)
   2.1786e-05 prot_P05177 [extracellular] + pmet_HMR_0938 [cytosol] => 17-HETE [cytosol] + H2O [cytosol] + NADP+ [cytosol]
   Genes: CYP1A2

218. (No13) (HMR_0938No13)
   2.1786e-05 prot_P13584 [extracellular] + pmet_HMR_0938 [cytosol] => 17-HETE [cytosol] + H2O [cytosol] + NADP+ [cytosol]
   Genes: CYP4B1

219. (No14) (HMR_0938No14)
   2.1786e-05 prot_Q7Z449 [extracellular] + pmet_HMR_0938 [cytosol] => 17-HETE [cytosol] + H2O [cytosol] + NADP+ [cytosol]
   Genes: CYP2U1

220. (No15) (HMR_0938No15)
   2.1786e-05 prot_P08684 [extracellular] + pmet_HMR_0938 [cytosol] => 17-HETE [cytosol] + H2O [cytosol] + NADP+ [cytosol]
   Genes: CYP3A4

221. (No16) (HMR_0938No16)
   2.1786e-05 prot_P24462 [extracellular] + pmet_HMR_0938 [cytosol] => 17-HETE [cytosol] + H2O [cytosol] + NADP+ [cytosol]
   Genes: CYP3A7

222. (No17) (HMR_0938No17)
   1.177e-05 prot_P33261 [extracellular] + pmet_HMR_0938 [cytosol] => 17-HETE [cytosol] + H2O [cytosol] + NADP+ [cytosol]
   Genes: CYP2C19

223. (No18) (HMR_0938No18)
   2.1786e-05 prot_Q96SQ9 [extracellular] + pmet_HMR_0938 [cytosol] => 17-HETE [cytosol] + H2O [cytosol] + NADP+ [cytosol]
   Genes: CYP2S1

224. (No19) (HMR_0938No19)
   0.0006065 prot_Q9HBI6 [extracellular] + pmet_HMR_0938 [cytosol] => 17-HETE [cytosol] + H2O [cytosol] + NADP+ [cytosol]
   Genes: CYP4F11

225. (No20) (HMR_0938No20)
   2.1786e-05 prot_Q86W10 [extracellular] + pmet_HMR_0938 [cytosol] => 17-HETE [cytosol] + H2O [cytosol] + NADP+ [cytosol]
   Genes: CYP4Z1

226. (No21) (HMR_0938No21)
   2.1786e-05 prot_Q9HCS2 [extracellular] + pmet_HMR_0938 [cytosol] => 17-HETE [cytosol] + H2O [cytosol] + NADP+ [cytosol]
   Genes: CYP4F12

227. (No22) (HMR_0938No22)
   2.1786e-05 prot_Q8N118 [extracellular] + pmet_HMR_0938 [cytosol] => 17-HETE [cytosol] + H2O [cytosol] + NADP+ [cytosol]
   Genes: CYP4X1

228. (No23) (HMR_0938No23)
   2.1786e-05 prot_P98187 [extracellular] + pmet_HMR_0938 [cytosol] => 17-HETE [cytosol] + H2O [cytosol] + NADP+ [cytosol]
   Genes: CYP4F8

229. (No24) (HMR_0938No24)
   1.177e-05 prot_P20813 [extracellular] + pmet_HMR_0938 [cytosol] => 17-HETE [cytosol] + H2O [cytosol] + NADP+ [cytosol]
   Genes: CYP2B6

230. (No25) (HMR_0938No25)
   2.1786e-05 prot_P24903 [extracellular] + pmet_HMR_0938 [cytosol] => 17-HETE [cytosol] + H2O [cytosol] + NADP+ [cytosol]
   Genes: CYP2F1

231. (No26) (HMR_0938No26)
   2.1786e-05 prot_Q16696 [extracellular] + pmet_HMR_0938 [cytosol] => 17-HETE [cytosol] + H2O [cytosol] + NADP+ [cytosol]
   Genes: CYP2A13

232. (No27) (HMR_0938No27)
   2.1786e-05 prot_P20853 [extracellular] + pmet_HMR_0938 [cytosol] => 17-HETE [cytosol] + H2O [cytosol] + NADP+ [cytosol]
   Genes: CYP2A7

233. (No28) (HMR_0938No28)
   1.177e-05 prot_P11509 [extracellular] + pmet_HMR_0938 [cytosol] => 17-HETE [cytosol] + H2O [cytosol] + NADP+ [cytosol]
   Genes: CYP2A6

234. (arm) (arm_HMR_0939)
   arachidonate + H+ + NADPH + O2 => pmet_HMR_0939  (cytosol)
   Genes: CYP3A43 or CYP2D6 or CYP3A5 or CYP2C18 or CYP2E1 or CYP2J2 or CYP19A1 or CYP1B1 or CYP2C9 or CYP2C8 or CYP1A1 or CYP1A2 or CYP4B1 or CYP2U1 or CYP3A4 or CYP3A7 or CYP2C19 or CYP2S1 or CYP4F11 or CYP4Z1 or CYP4F12 or CYP4X1 or CYP4F8 or CYP2B6 or CYP2F1 or CYP2A13 or CYP2A7 or CYP2A6 or CYP3A7-CYP3A51P

235. (No1) (HMR_0939No1)
   2.1786e-05 prot_Q9HB55 [extracellular] + pmet_HMR_0939 [cytosol] => 18-HETE [cytosol] + H2O [cytosol] + NADP+ [cytosol]
   Genes: CYP3A43

236. (No2) (HMR_0939No2)
   2.1786e-05 prot_P10635 [extracellular] + pmet_HMR_0939 [cytosol] => 18-HETE [cytosol] + H2O [cytosol] + NADP+ [cytosol]
   Genes: CYP2D6

237. (No3) (HMR_0939No3)
   2.1786e-05 prot_P20815 [extracellular] + pmet_HMR_0939 [cytosol] => 18-HETE [cytosol] + H2O [cytosol] + NADP+ [cytosol]
   Genes: CYP3A5

238. (No4) (HMR_0939No4)
   2.1786e-05 prot_P33260 [extracellular] + pmet_HMR_0939 [cytosol] => 18-HETE [cytosol] + H2O [cytosol] + NADP+ [cytosol]
   Genes: CYP2C18

239. (No5) (HMR_0939No5)
   1.177e-05 prot_P05181 [extracellular] + pmet_HMR_0939 [cytosol] => 18-HETE [cytosol] + H2O [cytosol] + NADP+ [cytosol]
   Genes: CYP2E1

240. (No6) (HMR_0939No6)
   2.1786e-05 prot_P51589 [extracellular] + pmet_HMR_0939 [cytosol] => 18-HETE [cytosol] + H2O [cytosol] + NADP+ [cytosol]
   Genes: CYP2J2

241. (No7) (HMR_0939No7)
   5.3163e-06 prot_P11511 [extracellular] + pmet_HMR_0939 [cytosol] => 18-HETE [cytosol] + H2O [cytosol] + NADP+ [cytosol]
   Genes: CYP19A1

242. (No8) (HMR_0939No8)
   2.1786e-05 prot_Q16678 [extracellular] + pmet_HMR_0939 [cytosol] => 18-HETE [cytosol] + H2O [cytosol] + NADP+ [cytosol]
   Genes: CYP1B1

243. (No9) (HMR_0939No9)
   1.177e-05 prot_P11712 [extracellular] + pmet_HMR_0939 [cytosol] => 18-HETE [cytosol] + H2O [cytosol] + NADP+ [cytosol]
   Genes: CYP2C9

244. (No10) (HMR_0939No10)
   2.1786e-05 prot_P10632 [extracellular] + pmet_HMR_0939 [cytosol] => 18-HETE [cytosol] + H2O [cytosol] + NADP+ [cytosol]
   Genes: CYP2C8

245. (No11) (HMR_0939No11)
   2.1786e-05 prot_P04798 [extracellular] + pmet_HMR_0939 [cytosol] => 18-HETE [cytosol] + H2O [cytosol] + NADP+ [cytosol]
   Genes: CYP1A1

246. (No12) (HMR_0939No12)
   2.1786e-05 prot_P05177 [extracellular] + pmet_HMR_0939 [cytosol] => 18-HETE [cytosol] + H2O [cytosol] + NADP+ [cytosol]
   Genes: CYP1A2

247. (No13) (HMR_0939No13)
   2.1786e-05 prot_P13584 [extracellular] + pmet_HMR_0939 [cytosol] => 18-HETE [cytosol] + H2O [cytosol] + NADP+ [cytosol]
   Genes: CYP4B1

248. (No14) (HMR_0939No14)
   2.1786e-05 prot_Q7Z449 [extracellular] + pmet_HMR_0939 [cytosol] => 18-HETE [cytosol] + H2O [cytosol] + NADP+ [cytosol]
   Genes: CYP2U1

249. (No15) (HMR_0939No15)
   2.1786e-05 prot_P08684 [extracellular] + pmet_HMR_0939 [cytosol] => 18-HETE [cytosol] + H2O [cytosol] + NADP+ [cytosol]
   Genes: CYP3A4

250. (No16) (HMR_0939No16)
   2.1786e-05 prot_P24462 [extracellular] + pmet_HMR_0939 [cytosol] => 18-HETE [cytosol] + H2O [cytosol] + NADP+ [cytosol]
   Genes: CYP3A7

251. (No17) (HMR_0939No17)
   1.177e-05 prot_P33261 [extracellular] + pmet_HMR_0939 [cytosol] => 18-HETE [cytosol] + H2O [cytosol] + NADP+ [cytosol]
   Genes: CYP2C19

252. (No18) (HMR_0939No18)
   2.1786e-05 prot_Q96SQ9 [extracellular] + pmet_HMR_0939 [cytosol] => 18-HETE [cytosol] + H2O [cytosol] + NADP+ [cytosol]
   Genes: CYP2S1

253. (No19) (HMR_0939No19)
   0.0006065 prot_Q9HBI6 [extracellular] + pmet_HMR_0939 [cytosol] => 18-HETE [cytosol] + H2O [cytosol] + NADP+ [cytosol]
   Genes: CYP4F11

254. (No20) (HMR_0939No20)
   2.1786e-05 prot_Q86W10 [extracellular] + pmet_HMR_0939 [cytosol] => 18-HETE [cytosol] + H2O [cytosol] + NADP+ [cytosol]
   Genes: CYP4Z1

255. (No21) (HMR_0939No21)
   2.1786e-05 prot_Q9HCS2 [extracellular] + pmet_HMR_0939 [cytosol] => 18-HETE [cytosol] + H2O [cytosol] + NADP+ [cytosol]
   Genes: CYP4F12

256. (No22) (HMR_0939No22)
   2.1786e-05 prot_Q8N118 [extracellular] + pmet_HMR_0939 [cytosol] => 18-HETE [cytosol] + H2O [cytosol] + NADP+ [cytosol]
   Genes: CYP4X1

257. (No23) (HMR_0939No23)
   2.1786e-05 prot_P98187 [extracellular] + pmet_HMR_0939 [cytosol] => 18-HETE [cytosol] + H2O [cytosol] + NADP+ [cytosol]
   Genes: CYP4F8

258. (No24) (HMR_0939No24)
   1.177e-05 prot_P20813 [extracellular] + pmet_HMR_0939 [cytosol] => 18-HETE [cytosol] + H2O [cytosol] + NADP+ [cytosol]
   Genes: CYP2B6

259. (No25) (HMR_0939No25)
   2.1786e-05 prot_P24903 [extracellular] + pmet_HMR_0939 [cytosol] => 18-HETE [cytosol] + H2O [cytosol] + NADP+ [cytosol]
   Genes: CYP2F1

260. (No26) (HMR_0939No26)
   2.1786e-05 prot_Q16696 [extracellular] + pmet_HMR_0939 [cytosol] => 18-HETE [cytosol] + H2O [cytosol] + NADP+ [cytosol]
   Genes: CYP2A13

261. (No27) (HMR_0939No27)
   2.1786e-05 prot_P20853 [extracellular] + pmet_HMR_0939 [cytosol] => 18-HETE [cytosol] + H2O [cytosol] + NADP+ [cytosol]
   Genes: CYP2A7

262. (No28) (HMR_0939No28)
   1.177e-05 prot_P11509 [extracellular] + pmet_HMR_0939 [cytosol] => 18-HETE [cytosol] + H2O [cytosol] + NADP+ [cytosol]
   Genes: CYP2A6

263. (arm) (arm_HMR_0940)
   arachidonate + H+ + NADPH + O2 => pmet_HMR_0940  (cytosol)
   Genes: CYP3A43 or CYP2D6 or CYP3A5 or CYP2C18 or CYP2E1 or CYP2J2 or CYP19A1 or CYP1B1 or CYP2C9 or CYP2C8 or CYP1A1 or CYP1A2 or CYP4B1 or CYP2U1 or CYP3A4 or CYP3A7 or CYP2C19 or CYP2S1 or CYP4F11 or CYP4Z1 or CYP4F12 or CYP4X1 or CYP4F8 or CYP2B6 or CYP2F1 or CYP2A13 or CYP2A7 or CYP2A6

264. (No1) (HMR_0940No1)
   2.1786e-05 prot_Q9HB55 [extracellular] + pmet_HMR_0940 [cytosol] => 19(S)-HETE [cytosol] + H2O [cytosol] + NADP+ [cytosol]
   Genes: CYP3A43

265. (No2) (HMR_0940No2)
   2.1786e-05 prot_P10635 [extracellular] + pmet_HMR_0940 [cytosol] => 19(S)-HETE [cytosol] + H2O [cytosol] + NADP+ [cytosol]
   Genes: CYP2D6

266. (No3) (HMR_0940No3)
   2.1786e-05 prot_P20815 [extracellular] + pmet_HMR_0940 [cytosol] => 19(S)-HETE [cytosol] + H2O [cytosol] + NADP+ [cytosol]
   Genes: CYP3A5

267. (No4) (HMR_0940No4)
   2.1786e-05 prot_P33260 [extracellular] + pmet_HMR_0940 [cytosol] => 19(S)-HETE [cytosol] + H2O [cytosol] + NADP+ [cytosol]
   Genes: CYP2C18

268. (No5) (HMR_0940No5)
   1.177e-05 prot_P05181 [extracellular] + pmet_HMR_0940 [cytosol] => 19(S)-HETE [cytosol] + H2O [cytosol] + NADP+ [cytosol]
   Genes: CYP2E1

269. (No6) (HMR_0940No6)
   2.1786e-05 prot_P51589 [extracellular] + pmet_HMR_0940 [cytosol] => 19(S)-HETE [cytosol] + H2O [cytosol] + NADP+ [cytosol]
   Genes: CYP2J2

270. (No7) (HMR_0940No7)
   5.3163e-06 prot_P11511 [extracellular] + pmet_HMR_0940 [cytosol] => 19(S)-HETE [cytosol] + H2O [cytosol] + NADP+ [cytosol]
   Genes: CYP19A1

271. (No8) (HMR_0940No8)
   2.1786e-05 prot_Q16678 [extracellular] + pmet_HMR_0940 [cytosol] => 19(S)-HETE [cytosol] + H2O [cytosol] + NADP+ [cytosol]
   Genes: CYP1B1

272. (No9) (HMR_0940No9)
   1.177e-05 prot_P11712 [extracellular] + pmet_HMR_0940 [cytosol] => 19(S)-HETE [cytosol] + H2O [cytosol] + NADP+ [cytosol]
   Genes: CYP2C9

273. (No10) (HMR_0940No10)
   2.1786e-05 prot_P10632 [extracellular] + pmet_HMR_0940 [cytosol] => 19(S)-HETE [cytosol] + H2O [cytosol] + NADP+ [cytosol]
   Genes: CYP2C8

274. (No11) (HMR_0940No11)
   2.1786e-05 prot_P04798 [extracellular] + pmet_HMR_0940 [cytosol] => 19(S)-HETE [cytosol] + H2O [cytosol] + NADP+ [cytosol]
   Genes: CYP1A1

275. (No12) (HMR_0940No12)
   2.1786e-05 prot_P05177 [extracellular] + pmet_HMR_0940 [cytosol] => 19(S)-HETE [cytosol] + H2O [cytosol] + NADP+ [cytosol]
   Genes: CYP1A2

276. (No13) (HMR_0940No13)
   2.1786e-05 prot_P13584 [extracellular] + pmet_HMR_0940 [cytosol] => 19(S)-HETE [cytosol] + H2O [cytosol] + NADP+ [cytosol]
   Genes: CYP4B1

277. (No14) (HMR_0940No14)
   2.1786e-05 prot_Q7Z449 [extracellular] + pmet_HMR_0940 [cytosol] => 19(S)-HETE [cytosol] + H2O [cytosol] + NADP+ [cytosol]
   Genes: CYP2U1

278. (No15) (HMR_0940No15)
   2.1786e-05 prot_P08684 [extracellular] + pmet_HMR_0940 [cytosol] => 19(S)-HETE [cytosol] + H2O [cytosol] + NADP+ [cytosol]
   Genes: CYP3A4

279. (No16) (HMR_0940No16)
   2.1786e-05 prot_P24462 [extracellular] + pmet_HMR_0940 [cytosol] => 19(S)-HETE [cytosol] + H2O [cytosol] + NADP+ [cytosol]
   Genes: CYP3A7

280. (No17) (HMR_0940No17)
   1.177e-05 prot_P33261 [extracellular] + pmet_HMR_0940 [cytosol] => 19(S)-HETE [cytosol] + H2O [cytosol] + NADP+ [cytosol]
   Genes: CYP2C19

281. (No18) (HMR_0940No18)
   2.1786e-05 prot_Q96SQ9 [extracellular] + pmet_HMR_0940 [cytosol] => 19(S)-HETE [cytosol] + H2O [cytosol] + NADP+ [cytosol]
   Genes: CYP2S1

282. (No19) (HMR_0940No19)
   0.0006065 prot_Q9HBI6 [extracellular] + pmet_HMR_0940 [cytosol] => 19(S)-HETE [cytosol] + H2O [cytosol] + NADP+ [cytosol]
   Genes: CYP4F11

283. (No20) (HMR_0940No20)
   2.1786e-05 prot_Q86W10 [extracellular] + pmet_HMR_0940 [cytosol] => 19(S)-HETE [cytosol] + H2O [cytosol] + NADP+ [cytosol]
   Genes: CYP4Z1

284. (No21) (HMR_0940No21)
   2.1786e-05 prot_Q9HCS2 [extracellular] + pmet_HMR_0940 [cytosol] => 19(S)-HETE [cytosol] + H2O [cytosol] + NADP+ [cytosol]
   Genes: CYP4F12

285. (No22) (HMR_0940No22)
   2.1786e-05 prot_Q8N118 [extracellular] + pmet_HMR_0940 [cytosol] => 19(S)-HETE [cytosol] + H2O [cytosol] + NADP+ [cytosol]
   Genes: CYP4X1

286. (No23) (HMR_0940No23)
   2.1786e-05 prot_P98187 [extracellular] + pmet_HMR_0940 [cytosol] => 19(S)-HETE [cytosol] + H2O [cytosol] + NADP+ [cytosol]
   Genes: CYP4F8

287. (No24) (HMR_0940No24)
   1.177e-05 prot_P20813 [extracellular] + pmet_HMR_0940 [cytosol] => 19(S)-HETE [cytosol] + H2O [cytosol] + NADP+ [cytosol]
   Genes: CYP2B6

288. (No25) (HMR_0940No25)
   2.1786e-05 prot_P24903 [extracellular] + pmet_HMR_0940 [cytosol] => 19(S)-HETE [cytosol] + H2O [cytosol] + NADP+ [cytosol]
   Genes: CYP2F1

289. (No26) (HMR_0940No26)
   2.1786e-05 prot_Q16696 [extracellular] + pmet_HMR_0940 [cytosol] => 19(S)-HETE [cytosol] + H2O [cytosol] + NADP+ [cytosol]
   Genes: CYP2A13

290. (No27) (HMR_0940No27)
   2.1786e-05 prot_P20853 [extracellular] + pmet_HMR_0940 [cytosol] => 19(S)-HETE [cytosol] + H2O [cytosol] + NADP+ [cytosol]
   Genes: CYP2A7

291. (No28) (HMR_0940No28)
   1.177e-05 prot_P11509 [extracellular] + pmet_HMR_0940 [cytosol] => 19(S)-HETE [cytosol] + H2O [cytosol] + NADP+ [cytosol]
   Genes: CYP2A6

292. (arm) (arm_HMR_0941)
   arachidonate + H+ + NADPH + O2 => pmet_HMR_0941  (cytosol)
   Genes: CYP4A22 or CYP4A11

293. (No1) (HMR_0941No1)
   pmet_HMR_0941 [cytosol] + 0.00033467 prot_Q5TCH4 [extracellular] => 20-hydroxy-arachidonate [cytosol] + H2O [cytosol] + NADP+ [cytosol]
   Genes: CYP4A22

294. (No2) (HMR_0941No2)
   pmet_HMR_0941 [cytosol] + 0.00033467 prot_Q02928 [extracellular] => 20-hydroxy-arachidonate [cytosol] + H2O [cytosol] + NADP+ [cytosol]
   Genes: CYP4A11

295. (arm) (arm_HMR_0942)
   arachidonate + H+ + NADPH + O2 => pmet_HMR_0942  (cytosol)
   Genes: CYP3A43 or CYP2D6 or CYP3A5 or CYP2C18 or CYP2E1 or CYP2J2 or CYP19A1 or CYP1B1 or CYP2C9 or CYP2C8 or CYP1A1 or CYP1A2 or CYP4B1 or CYP2U1 or CYP3A4 or CYP3A7 or CYP2C19 or CYP2S1 or CYP4F11 or CYP4Z1 or CYP4F12 or CYP4X1 or CYP4F8 or CYP2B6 or CYP2F1 or CYP2A13 or CYP2A7 or CYP2A6

296. (No1) (HMR_0942No1)
   2.1786e-05 prot_Q9HB55 [extracellular] + pmet_HMR_0942 [cytosol] => 5,6-EET [cytosol] + H2O [cytosol] + NADP+ [cytosol]
   Genes: CYP3A43

297. (arm) (arm_HMR_0945)
   5,6-EET + H2O => pmet_HMR_0945  (cytosol)
   Genes: EPHX2 or EPHX1

298. (No1) (HMR_0945No1)
   5.5556e-05 prot_P34913 [extracellular] + pmet_HMR_0945 [cytosol] => 5,6-DHET [cytosol]
   Genes: EPHX2

299. (No2) (HMR_0945No2)
   0.00020745 prot_P07099 [extracellular] + pmet_HMR_0945 [cytosol] => 5,6-DHET [cytosol]
   Genes: EPHX1

300. (No2) (HMR_0942No2)
   2.1786e-05 prot_P10635 [extracellular] + pmet_HMR_0942 [cytosol] => 5,6-EET [cytosol] + H2O [cytosol] + NADP+ [cytosol]
   Genes: CYP2D6

301. (No3) (HMR_0942No3)
   2.1786e-05 prot_P20815 [extracellular] + pmet_HMR_0942 [cytosol] => 5,6-EET [cytosol] + H2O [cytosol] + NADP+ [cytosol]
   Genes: CYP3A5

302. (No4) (HMR_0942No4)
   2.1786e-05 prot_P33260 [extracellular] + pmet_HMR_0942 [cytosol] => 5,6-EET [cytosol] + H2O [cytosol] + NADP+ [cytosol]
   Genes: CYP2C18

303. (No5) (HMR_0942No5)
   1.177e-05 prot_P05181 [extracellular] + pmet_HMR_0942 [cytosol] => 5,6-EET [cytosol] + H2O [cytosol] + NADP+ [cytosol]
   Genes: CYP2E1

304. (No6) (HMR_0942No6)
   2.1786e-05 prot_P51589 [extracellular] + pmet_HMR_0942 [cytosol] => 5,6-EET [cytosol] + H2O [cytosol] + NADP+ [cytosol]
   Genes: CYP2J2

305. (No7) (HMR_0942No7)
   5.3163e-06 prot_P11511 [extracellular] + pmet_HMR_0942 [cytosol] => 5,6-EET [cytosol] + H2O [cytosol] + NADP+ [cytosol]
   Genes: CYP19A1

306. (No8) (HMR_0942No8)
   2.1786e-05 prot_Q16678 [extracellular] + pmet_HMR_0942 [cytosol] => 5,6-EET [cytosol] + H2O [cytosol] + NADP+ [cytosol]
   Genes: CYP1B1

307. (No9) (HMR_0942No9)
   1.177e-05 prot_P11712 [extracellular] + pmet_HMR_0942 [cytosol] => 5,6-EET [cytosol] + H2O [cytosol] + NADP+ [cytosol]
   Genes: CYP2C9

308. (No10) (HMR_0942No10)
   2.1786e-05 prot_P10632 [extracellular] + pmet_HMR_0942 [cytosol] => 5,6-EET [cytosol] + H2O [cytosol] + NADP+ [cytosol]
   Genes: CYP2C8

309. (No11) (HMR_0942No11)
   2.1786e-05 prot_P04798 [extracellular] + pmet_HMR_0942 [cytosol] => 5,6-EET [cytosol] + H2O [cytosol] + NADP+ [cytosol]
   Genes: CYP1A1

310. (No12) (HMR_0942No12)
   2.1786e-05 prot_P05177 [extracellular] + pmet_HMR_0942 [cytosol] => 5,6-EET [cytosol] + H2O [cytosol] + NADP+ [cytosol]
   Genes: CYP1A2

311. (No13) (HMR_0942No13)
   2.1786e-05 prot_P13584 [extracellular] + pmet_HMR_0942 [cytosol] => 5,6-EET [cytosol] + H2O [cytosol] + NADP+ [cytosol]
   Genes: CYP4B1

312. (No14) (HMR_0942No14)
   2.1786e-05 prot_Q7Z449 [extracellular] + pmet_HMR_0942 [cytosol] => 5,6-EET [cytosol] + H2O [cytosol] + NADP+ [cytosol]
   Genes: CYP2U1

313. (No15) (HMR_0942No15)
   2.1786e-05 prot_P08684 [extracellular] + pmet_HMR_0942 [cytosol] => 5,6-EET [cytosol] + H2O [cytosol] + NADP+ [cytosol]
   Genes: CYP3A4

314. (No16) (HMR_0942No16)
   2.1786e-05 prot_P24462 [extracellular] + pmet_HMR_0942 [cytosol] => 5,6-EET [cytosol] + H2O [cytosol] + NADP+ [cytosol]
   Genes: CYP3A7

315. (No17) (HMR_0942No17)
   1.177e-05 prot_P33261 [extracellular] + pmet_HMR_0942 [cytosol] => 5,6-EET [cytosol] + H2O [cytosol] + NADP+ [cytosol]
   Genes: CYP2C19

316. (No18) (HMR_0942No18)
   2.1786e-05 prot_Q96SQ9 [extracellular] + pmet_HMR_0942 [cytosol] => 5,6-EET [cytosol] + H2O [cytosol] + NADP+ [cytosol]
   Genes: CYP2S1

317. (No19) (HMR_0942No19)
   0.0006065 prot_Q9HBI6 [extracellular] + pmet_HMR_0942 [cytosol] => 5,6-EET [cytosol] + H2O [cytosol] + NADP+ [cytosol]
   Genes: CYP4F11

318. (No20) (HMR_0942No20)
   2.1786e-05 prot_Q86W10 [extracellular] + pmet_HMR_0942 [cytosol] => 5,6-EET [cytosol] + H2O [cytosol] + NADP+ [cytosol]
   Genes: CYP4Z1

319. (No21) (HMR_0942No21)
   2.1786e-05 prot_Q9HCS2 [extracellular] + pmet_HMR_0942 [cytosol] => 5,6-EET [cytosol] + H2O [cytosol] + NADP+ [cytosol]
   Genes: CYP4F12

320. (No22) (HMR_0942No22)
   2.1786e-05 prot_Q8N118 [extracellular] + pmet_HMR_0942 [cytosol] => 5,6-EET [cytosol] + H2O [cytosol] + NADP+ [cytosol]
   Genes: CYP4X1

321. (No23) (HMR_0942No23)
   2.1786e-05 prot_P98187 [extracellular] + pmet_HMR_0942 [cytosol] => 5,6-EET [cytosol] + H2O [cytosol] + NADP+ [cytosol]
   Genes: CYP4F8

322. (No24) (HMR_0942No24)
   1.177e-05 prot_P20813 [extracellular] + pmet_HMR_0942 [cytosol] => 5,6-EET [cytosol] + H2O [cytosol] + NADP+ [cytosol]
   Genes: CYP2B6

323. (No25) (HMR_0942No25)
   2.1786e-05 prot_P24903 [extracellular] + pmet_HMR_0942 [cytosol] => 5,6-EET [cytosol] + H2O [cytosol] + NADP+ [cytosol]
   Genes: CYP2F1

324. (No26) (HMR_0942No26)
   2.1786e-05 prot_Q16696 [extracellular] + pmet_HMR_0942 [cytosol] => 5,6-EET [cytosol] + H2O [cytosol] + NADP+ [cytosol]
   Genes: CYP2A13

325. (No27) (HMR_0942No27)
   2.1786e-05 prot_P20853 [extracellular] + pmet_HMR_0942 [cytosol] => 5,6-EET [cytosol] + H2O [cytosol] + NADP+ [cytosol]
   Genes: CYP2A7

326. (No28) (HMR_0942No28)
   1.177e-05 prot_P11509 [extracellular] + pmet_HMR_0942 [cytosol] => 5,6-EET [cytosol] + H2O [cytosol] + NADP+ [cytosol]
   Genes: CYP2A6

327. (arm) (arm_HMR_0943)
   arachidonate + FADH2 + O2 => pmet_HMR_0943  (cytosol)
   Genes: CYP3A43 or CYP2D6 or CYP3A5 or CYP2C18 or CYP2E1 or CYP2J2 or CYP19A1 or CYP1B1 or CYP2C9 or CYP2C8 or CYP1A1 or CYP1A2 or CYP4B1 or CYP2U1 or CYP3A4 or CYP3A7 or CYP2C19 or CYP2S1 or CYP4F11 or CYP4Z1 or CYP4F12 or CYP4X1 or CYP4F8 or CYP2B6 or CYP2F1 or CYP2A13 or CYP2A7 or CYP2A6 or CYP3A7-CYP3A51P

328. (No1) (HMR_0943No1)
   2.2694e-06 prot_Q9HB55 [extracellular] + pmet_HMR_0943 [cytosol] => 5,6-EET [cytosol] + FAD [cytosol] + H2O [cytosol]
   Genes: CYP3A43

329. (No2) (HMR_0943No2)
   2.2694e-06 prot_P10635 [extracellular] + pmet_HMR_0943 [cytosol] => 5,6-EET [cytosol] + FAD [cytosol] + H2O [cytosol]
   Genes: CYP2D6

330. (No3) (HMR_0943No3)
   2.2694e-06 prot_P20815 [extracellular] + pmet_HMR_0943 [cytosol] => 5,6-EET [cytosol] + FAD [cytosol] + H2O [cytosol]
   Genes: CYP3A5

331. (No4) (HMR_0943No4)
   2.2694e-06 prot_P33260 [extracellular] + pmet_HMR_0943 [cytosol] => 5,6-EET [cytosol] + FAD [cytosol] + H2O [cytosol]
   Genes: CYP2C18

332. (No5) (HMR_0943No5)
   1.7147e-05 prot_P05181 [extracellular] + pmet_HMR_0943 [cytosol] => 5,6-EET [cytosol] + FAD [cytosol] + H2O [cytosol]
   Genes: CYP2E1

333. (No6) (HMR_0943No6)
   2.2694e-06 prot_P51589 [extracellular] + pmet_HMR_0943 [cytosol] => 5,6-EET [cytosol] + FAD [cytosol] + H2O [cytosol]
   Genes: CYP2J2

334. (No7) (HMR_0943No7)
   5.3163e-06 prot_P11511 [extracellular] + pmet_HMR_0943 [cytosol] => 5,6-EET [cytosol] + FAD [cytosol] + H2O [cytosol]
   Genes: CYP19A1

335. (No8) (HMR_0943No8)
   2.2694e-06 prot_Q16678 [extracellular] + pmet_HMR_0943 [cytosol] => 5,6-EET [cytosol] + FAD [cytosol] + H2O [cytosol]
   Genes: CYP1B1

336. (No9) (HMR_0943No9)
   1.7147e-05 prot_P11712 [extracellular] + pmet_HMR_0943 [cytosol] => 5,6-EET [cytosol] + FAD [cytosol] + H2O [cytosol]
   Genes: CYP2C9

337. (No10) (HMR_0943No10)
   2.2694e-06 prot_P10632 [extracellular] + pmet_HMR_0943 [cytosol] => 5,6-EET [cytosol] + FAD [cytosol] + H2O [cytosol]
   Genes: CYP2C8

338. (No11) (HMR_0943No11)
   2.2694e-06 prot_P04798 [extracellular] + pmet_HMR_0943 [cytosol] => 5,6-EET [cytosol] + FAD [cytosol] + H2O [cytosol]
   Genes: CYP1A1

339. (No12) (HMR_0943No12)
   2.2694e-06 prot_P05177 [extracellular] + pmet_HMR_0943 [cytosol] => 5,6-EET [cytosol] + FAD [cytosol] + H2O [cytosol]
   Genes: CYP1A2

340. (No13) (HMR_0943No13)
   2.2694e-06 prot_P13584 [extracellular] + pmet_HMR_0943 [cytosol] => 5,6-EET [cytosol] + FAD [cytosol] + H2O [cytosol]
   Genes: CYP4B1

341. (No14) (HMR_0943No14)
   2.2694e-06 prot_Q7Z449 [extracellular] + pmet_HMR_0943 [cytosol] => 5,6-EET [cytosol] + FAD [cytosol] + H2O [cytosol]
   Genes: CYP2U1

342. (No15) (HMR_0943No15)
   0.0022222 prot_P08684 [extracellular] + pmet_HMR_0943 [cytosol] => 5,6-EET [cytosol] + FAD [cytosol] + H2O [cytosol]
   Genes: CYP3A4

343. (No16) (HMR_0943No16)
   2.2694e-06 prot_P24462 [extracellular] + pmet_HMR_0943 [cytosol] => 5,6-EET [cytosol] + FAD [cytosol] + H2O [cytosol]
   Genes: CYP3A7

344. (No17) (HMR_0943No17)
   1.7147e-05 prot_P33261 [extracellular] + pmet_HMR_0943 [cytosol] => 5,6-EET [cytosol] + FAD [cytosol] + H2O [cytosol]
   Genes: CYP2C19

345. (No18) (HMR_0943No18)
   2.2694e-06 prot_Q96SQ9 [extracellular] + pmet_HMR_0943 [cytosol] => 5,6-EET [cytosol] + FAD [cytosol] + H2O [cytosol]
   Genes: CYP2S1

346. (No19) (HMR_0943No19)
   0.0006065 prot_Q9HBI6 [extracellular] + pmet_HMR_0943 [cytosol] => 5,6-EET [cytosol] + FAD [cytosol] + H2O [cytosol]
   Genes: CYP4F11

347. (No20) (HMR_0943No20)
   2.2694e-06 prot_Q86W10 [extracellular] + pmet_HMR_0943 [cytosol] => 5,6-EET [cytosol] + FAD [cytosol] + H2O [cytosol]
   Genes: CYP4Z1

348. (No21) (HMR_0943No21)
   2.2694e-06 prot_Q9HCS2 [extracellular] + pmet_HMR_0943 [cytosol] => 5,6-EET [cytosol] + FAD [cytosol] + H2O [cytosol]
   Genes: CYP4F12

349. (No22) (HMR_0943No22)
   2.2694e-06 prot_Q8N118 [extracellular] + pmet_HMR_0943 [cytosol] => 5,6-EET [cytosol] + FAD [cytosol] + H2O [cytosol]
   Genes: CYP4X1

350. (No23) (HMR_0943No23)
   2.2694e-06 prot_P98187 [extracellular] + pmet_HMR_0943 [cytosol] => 5,6-EET [cytosol] + FAD [cytosol] + H2O [cytosol]
   Genes: CYP4F8

351. (No24) (HMR_0943No24)
   1.7147e-05 prot_P20813 [extracellular] + pmet_HMR_0943 [cytosol] => 5,6-EET [cytosol] + FAD [cytosol] + H2O [cytosol]
   Genes: CYP2B6

352. (No25) (HMR_0943No25)
   2.2694e-06 prot_P24903 [extracellular] + pmet_HMR_0943 [cytosol] => 5,6-EET [cytosol] + FAD [cytosol] + H2O [cytosol]
   Genes: CYP2F1

353. (No26) (HMR_0943No26)
   2.2694e-06 prot_Q16696 [extracellular] + pmet_HMR_0943 [cytosol] => 5,6-EET [cytosol] + FAD [cytosol] + H2O [cytosol]
   Genes: CYP2A13

354. (No27) (HMR_0943No27)
   2.2694e-06 prot_P20853 [extracellular] + pmet_HMR_0943 [cytosol] => 5,6-EET [cytosol] + FAD [cytosol] + H2O [cytosol]
   Genes: CYP2A7

355. (No28) (HMR_0943No28)
   1.7147e-05 prot_P11509 [extracellular] + pmet_HMR_0943 [cytosol] => 5,6-EET [cytosol] + FAD [cytosol] + H2O [cytosol]
   Genes: CYP2A6

356. (arm) (arm_HMR_0944)
   arachidonate + FADH2 + O2 => pmet_HMR_0944  (endoplasmic reticulum)
   Genes: CYP3A43 or CYP2D6 or CYP3A5 or CYP2C18 or CYP2E1 or CYP2J2 or CYP19A1 or CYP1B1 or CYP2C9 or CYP2C8 or CYP1A1 or CYP1A2 or CYP4B1 or CYP2U1 or CYP3A4 or CYP3A7 or CYP2C19 or CYP2S1 or CYP4F11 or CYP4Z1 or CYP4F12 or CYP4X1 or CYP4F8 or CYP2B6 or CYP2F1 or CYP2A13 or CYP2A7 or CYP2A6 or CYP3A7-CYP3A51P

357. (No1) (HMR_0944No1)
   2.2694e-06 prot_Q9HB55 [extracellular] + pmet_HMR_0944 [endoplasmic reticulum] => 5,6-EET [endoplasmic reticulum] + FAD [endoplasmic reticulum] + H2O [endoplasmic reticulum]
   Genes: CYP3A43

358. (No2) (HMR_0944No2)
   2.2694e-06 prot_P10635 [extracellular] + pmet_HMR_0944 [endoplasmic reticulum] => 5,6-EET [endoplasmic reticulum] + FAD [endoplasmic reticulum] + H2O [endoplasmic reticulum]
   Genes: CYP2D6

359. (No3) (HMR_0944No3)
   2.2694e-06 prot_P20815 [extracellular] + pmet_HMR_0944 [endoplasmic reticulum] => 5,6-EET [endoplasmic reticulum] + FAD [endoplasmic reticulum] + H2O [endoplasmic reticulum]
   Genes: CYP3A5

360. (No4) (HMR_0944No4)
   2.2694e-06 prot_P33260 [extracellular] + pmet_HMR_0944 [endoplasmic reticulum] => 5,6-EET [endoplasmic reticulum] + FAD [endoplasmic reticulum] + H2O [endoplasmic reticulum]
   Genes: CYP2C18

361. (No5) (HMR_0944No5)
   1.7147e-05 prot_P05181 [extracellular] + pmet_HMR_0944 [endoplasmic reticulum] => 5,6-EET [endoplasmic reticulum] + FAD [endoplasmic reticulum] + H2O [endoplasmic reticulum]
   Genes: CYP2E1

362. (No6) (HMR_0944No6)
   2.2694e-06 prot_P51589 [extracellular] + pmet_HMR_0944 [endoplasmic reticulum] => 5,6-EET [endoplasmic reticulum] + FAD [endoplasmic reticulum] + H2O [endoplasmic reticulum]
   Genes: CYP2J2

363. (No7) (HMR_0944No7)
   5.3163e-06 prot_P11511 [extracellular] + pmet_HMR_0944 [endoplasmic reticulum] => 5,6-EET [endoplasmic reticulum] + FAD [endoplasmic reticulum] + H2O [endoplasmic reticulum]
   Genes: CYP19A1

364. (No8) (HMR_0944No8)
   2.2694e-06 prot_Q16678 [extracellular] + pmet_HMR_0944 [endoplasmic reticulum] => 5,6-EET [endoplasmic reticulum] + FAD [endoplasmic reticulum] + H2O [endoplasmic reticulum]
   Genes: CYP1B1

365. (No9) (HMR_0944No9)
   1.7147e-05 prot_P11712 [extracellular] + pmet_HMR_0944 [endoplasmic reticulum] => 5,6-EET [endoplasmic reticulum] + FAD [endoplasmic reticulum] + H2O [endoplasmic reticulum]
   Genes: CYP2C9

366. (No10) (HMR_0944No10)
   2.2694e-06 prot_P10632 [extracellular] + pmet_HMR_0944 [endoplasmic reticulum] => 5,6-EET [endoplasmic reticulum] + FAD [endoplasmic reticulum] + H2O [endoplasmic reticulum]
   Genes: CYP2C8

367. (No11) (HMR_0944No11)
   2.2694e-06 prot_P04798 [extracellular] + pmet_HMR_0944 [endoplasmic reticulum] => 5,6-EET [endoplasmic reticulum] + FAD [endoplasmic reticulum] + H2O [endoplasmic reticulum]
   Genes: CYP1A1

368. (No12) (HMR_0944No12)
   2.2694e-06 prot_P05177 [extracellular] + pmet_HMR_0944 [endoplasmic reticulum] => 5,6-EET [endoplasmic reticulum] + FAD [endoplasmic reticulum] + H2O [endoplasmic reticulum]
   Genes: CYP1A2

369. (No13) (HMR_0944No13)
   2.2694e-06 prot_P13584 [extracellular] + pmet_HMR_0944 [endoplasmic reticulum] => 5,6-EET [endoplasmic reticulum] + FAD [endoplasmic reticulum] + H2O [endoplasmic reticulum]
   Genes: CYP4B1

370. (No14) (HMR_0944No14)
   2.2694e-06 prot_Q7Z449 [extracellular] + pmet_HMR_0944 [endoplasmic reticulum] => 5,6-EET [endoplasmic reticulum] + FAD [endoplasmic reticulum] + H2O [endoplasmic reticulum]
   Genes: CYP2U1

371. (No15) (HMR_0944No15)
   0.0022222 prot_P08684 [extracellular] + pmet_HMR_0944 [endoplasmic reticulum] => 5,6-EET [endoplasmic reticulum] + FAD [endoplasmic reticulum] + H2O [endoplasmic reticulum]
   Genes: CYP3A4

372. (No16) (HMR_0944No16)
   2.2694e-06 prot_P24462 [extracellular] + pmet_HMR_0944 [endoplasmic reticulum] => 5,6-EET [endoplasmic reticulum] + FAD [endoplasmic reticulum] + H2O [endoplasmic reticulum]
   Genes: CYP3A7

373. (No17) (HMR_0944No17)
   1.7147e-05 prot_P33261 [extracellular] + pmet_HMR_0944 [endoplasmic reticulum] => 5,6-EET [endoplasmic reticulum] + FAD [endoplasmic reticulum] + H2O [endoplasmic reticulum]
   Genes: CYP2C19

374. (No18) (HMR_0944No18)
   2.2694e-06 prot_Q96SQ9 [extracellular] + pmet_HMR_0944 [endoplasmic reticulum] => 5,6-EET [endoplasmic reticulum] + FAD [endoplasmic reticulum] + H2O [endoplasmic reticulum]
   Genes: CYP2S1

375. (No19) (HMR_0944No19)
   0.0006065 prot_Q9HBI6 [extracellular] + pmet_HMR_0944 [endoplasmic reticulum] => 5,6-EET [endoplasmic reticulum] + FAD [endoplasmic reticulum] + H2O [endoplasmic reticulum]
   Genes: CYP4F11

376. (No20) (HMR_0944No20)
   2.2694e-06 prot_Q86W10 [extracellular] + pmet_HMR_0944 [endoplasmic reticulum] => 5,6-EET [endoplasmic reticulum] + FAD [endoplasmic reticulum] + H2O [endoplasmic reticulum]
   Genes: CYP4Z1

377. (No21) (HMR_0944No21)
   2.2694e-06 prot_Q9HCS2 [extracellular] + pmet_HMR_0944 [endoplasmic reticulum] => 5,6-EET [endoplasmic reticulum] + FAD [endoplasmic reticulum] + H2O [endoplasmic reticulum]
   Genes: CYP4F12

378. (No22) (HMR_0944No22)
   2.2694e-06 prot_Q8N118 [extracellular] + pmet_HMR_0944 [endoplasmic reticulum] => 5,6-EET [endoplasmic reticulum] + FAD [endoplasmic reticulum] + H2O [endoplasmic reticulum]
   Genes: CYP4X1

379. (No23) (HMR_0944No23)
   2.2694e-06 prot_P98187 [extracellular] + pmet_HMR_0944 [endoplasmic reticulum] => 5,6-EET [endoplasmic reticulum] + FAD [endoplasmic reticulum] + H2O [endoplasmic reticulum]
   Genes: CYP4F8

380. (No24) (HMR_0944No24)
   1.7147e-05 prot_P20813 [extracellular] + pmet_HMR_0944 [endoplasmic reticulum] => 5,6-EET [endoplasmic reticulum] + FAD [endoplasmic reticulum] + H2O [endoplasmic reticulum]
   Genes: CYP2B6

381. (No25) (HMR_0944No25)
   2.2694e-06 prot_P24903 [extracellular] + pmet_HMR_0944 [endoplasmic reticulum] => 5,6-EET [endoplasmic reticulum] + FAD [endoplasmic reticulum] + H2O [endoplasmic reticulum]
   Genes: CYP2F1

382. (No26) (HMR_0944No26)
   2.2694e-06 prot_Q16696 [extracellular] + pmet_HMR_0944 [endoplasmic reticulum] => 5,6-EET [endoplasmic reticulum] + FAD [endoplasmic reticulum] + H2O [endoplasmic reticulum]
   Genes: CYP2A13

383. (No27) (HMR_0944No27)
   2.2694e-06 prot_P20853 [extracellular] + pmet_HMR_0944 [endoplasmic reticulum] => 5,6-EET [endoplasmic reticulum] + FAD [endoplasmic reticulum] + H2O [endoplasmic reticulum]
   Genes: CYP2A7

384. (No28) (HMR_0944No28)
   1.7147e-05 prot_P11509 [extracellular] + pmet_HMR_0944 [endoplasmic reticulum] => 5,6-EET [endoplasmic reticulum] + FAD [endoplasmic reticulum] + H2O [endoplasmic reticulum]
   Genes: CYP2A6

385. (arm) (arm_HMR_0946)
   arachidonate + H+ + NADPH + O2 => pmet_HMR_0946  (cytosol)
   Genes: CYP3A43 or CYP2D6 or CYP3A5 or CYP2C18 or CYP2E1 or CYP2J2 or CYP19A1 or CYP1B1 or CYP2C9 or CYP2C8 or CYP1A1 or CYP1A2 or CYP4B1 or CYP2U1 or CYP3A4 or CYP3A7 or CYP2C19 or CYP2S1 or CYP4F11 or CYP4Z1 or CYP4F12 or CYP4X1 or CYP4F8 or CYP2B6 or CYP2F1 or CYP2A13 or CYP2A7 or CYP2A6

386. (No1) (HMR_0946No1)
   2.1786e-05 prot_Q9HB55 [extracellular] + pmet_HMR_0946 [cytosol] => 8,9-EET [cytosol] + H2O [cytosol] + NADP+ [cytosol]
   Genes: CYP3A43

387. (arm) (arm_HMR_0949)
   8,9-EET + H2O => pmet_HMR_0949  (cytosol)
   Genes: EPHX2 or EPHX1

388. (No1) (HMR_0949No1)
   5.5556e-05 prot_P34913 [extracellular] + pmet_HMR_0949 [cytosol] => 8,9-DHET [cytosol]
   Genes: EPHX2

389. (No2) (HMR_0949No2)
   0.00020745 prot_P07099 [extracellular] + pmet_HMR_0949 [cytosol] => 8,9-DHET [cytosol]
   Genes: EPHX1

390. (No2) (HMR_0946No2)
   2.1786e-05 prot_P10635 [extracellular] + pmet_HMR_0946 [cytosol] => 8,9-EET [cytosol] + H2O [cytosol] + NADP+ [cytosol]
   Genes: CYP2D6

391. (No3) (HMR_0946No3)
   2.1786e-05 prot_P20815 [extracellular] + pmet_HMR_0946 [cytosol] => 8,9-EET [cytosol] + H2O [cytosol] + NADP+ [cytosol]
   Genes: CYP3A5

392. (No4) (HMR_0946No4)
   2.1786e-05 prot_P33260 [extracellular] + pmet_HMR_0946 [cytosol] => 8,9-EET [cytosol] + H2O [cytosol] + NADP+ [cytosol]
   Genes: CYP2C18

393. (No5) (HMR_0946No5)
   1.177e-05 prot_P05181 [extracellular] + pmet_HMR_0946 [cytosol] => 8,9-EET [cytosol] + H2O [cytosol] + NADP+ [cytosol]
   Genes: CYP2E1

394. (No6) (HMR_0946No6)
   2.1786e-05 prot_P51589 [extracellular] + pmet_HMR_0946 [cytosol] => 8,9-EET [cytosol] + H2O [cytosol] + NADP+ [cytosol]
   Genes: CYP2J2

395. (No7) (HMR_0946No7)
   5.3163e-06 prot_P11511 [extracellular] + pmet_HMR_0946 [cytosol] => 8,9-EET [cytosol] + H2O [cytosol] + NADP+ [cytosol]
   Genes: CYP19A1

396. (No8) (HMR_0946No8)
   2.1786e-05 prot_Q16678 [extracellular] + pmet_HMR_0946 [cytosol] => 8,9-EET [cytosol] + H2O [cytosol] + NADP+ [cytosol]
   Genes: CYP1B1

397. (No9) (HMR_0946No9)
   1.177e-05 prot_P11712 [extracellular] + pmet_HMR_0946 [cytosol] => 8,9-EET [cytosol] + H2O [cytosol] + NADP+ [cytosol]
   Genes: CYP2C9

398. (No10) (HMR_0946No10)
   2.1786e-05 prot_P10632 [extracellular] + pmet_HMR_0946 [cytosol] => 8,9-EET [cytosol] + H2O [cytosol] + NADP+ [cytosol]
   Genes: CYP2C8

399. (No11) (HMR_0946No11)
   2.1786e-05 prot_P04798 [extracellular] + pmet_HMR_0946 [cytosol] => 8,9-EET [cytosol] + H2O [cytosol] + NADP+ [cytosol]
   Genes: CYP1A1

400. (No12) (HMR_0946No12)
   2.1786e-05 prot_P05177 [extracellular] + pmet_HMR_0946 [cytosol] => 8,9-EET [cytosol] + H2O [cytosol] + NADP+ [cytosol]
   Genes: CYP1A2

401. (No13) (HMR_0946No13)
   2.1786e-05 prot_P13584 [extracellular] + pmet_HMR_0946 [cytosol] => 8,9-EET [cytosol] + H2O [cytosol] + NADP+ [cytosol]
   Genes: CYP4B1

402. (No14) (HMR_0946No14)
   2.1786e-05 prot_Q7Z449 [extracellular] + pmet_HMR_0946 [cytosol] => 8,9-EET [cytosol] + H2O [cytosol] + NADP+ [cytosol]
   Genes: CYP2U1

403. (No15) (HMR_0946No15)
   2.1786e-05 prot_P08684 [extracellular] + pmet_HMR_0946 [cytosol] => 8,9-EET [cytosol] + H2O [cytosol] + NADP+ [cytosol]
   Genes: CYP3A4

404. (No16) (HMR_0946No16)
   2.1786e-05 prot_P24462 [extracellular] + pmet_HMR_0946 [cytosol] => 8,9-EET [cytosol] + H2O [cytosol] + NADP+ [cytosol]
   Genes: CYP3A7